AGORA2 Salmonella enterica subsp enterica serovar Newport str CVM 21554: Glutathione metabolism
Organism: Salmonella enterica subsp enterica serovar Newport str CVM 21554
4 reactions and 9 genes.

1. Alanyl Aminopeptidase (Cys-Gly), EC 3.4.11.1, 3.4.11.2, 3.4.11.23, 3.4.13.-, 3.4.13.18
   L-cysteinylglycine + Water -> L-cysteine + Glycine  (cytosol)
   Genes: SEEN554_12310 or SEEN554_13925 or SEEN554_08185 or SEEN554_11750 or SEEN554_00375 or SEEN554_13810

2. Gamma-Glutamylcysteine Synthetase, EC 6.3.2.2
   ATP + L-cysteine + L-glutamate -> ADP + gamma-L-Glutamyl-L-cysteine + proton + hydrogenphosphate  (cytosol)
   Genes: SEEN554_22280

3. Glutathione Synthetase, EC 6.3.2.3
   ATP + gamma-L-Glutamyl-L-cysteine + Glycine -> ADP + Reduced glutathione + proton + hydrogenphosphate  (cytosol)
   Genes: SEEN554_20785

4. Glutathione Peroxidase, EC 1.11.1.9
   2 Reduced glutathione + Hydrogen peroxide -> Oxidized glutathione + 2 Water  (cytosol)
   Genes: SEEN554_06470